One subsystem of Path2Models BMID000000140416, a genome-scale metabolic model of Methanocorpusculum labreanum (strain ATCC 43576 / DSM 4855 / Z): 46 reactions and 63 genes.
The model assigns no subsystems; reactions are grouped by the KEGG pathway of their KEGG reaction, so a group may be only a fragment of its pathway. Arrows are two-way because the pipeline did not curate directions.

reaction | equation | compartment | EC | gene rule | PMID
2'-Deoxyuridine 5'-diphosphate:oxidized-thioredoxin 2'-oxidoreductase | thioredoxin + UDP <-> thioredoxin disulfide + H2O + dUDP | intracellular | 1.17.4.1 | MLAB_RS01055 [Mlab_0204] | -
ATP:dUDP phosphotransferase | H(+) + ATP + dUDP <-> dUTP(3-) + ADP | intracellular | 2.7.4.6 | ndk [Mlab_1500] or MetaCyc_GH7C_1556_MONOMER | -
dCTP aminohydrolase | H(+) + H2O + dCTP(3-) <-> NH4(+) + dUTP(3-) | intracellular | 3.5.4.13, 3.5.4.14 | dcd [Mlab_0075] or dcd [Mlab_0543] or MetaCyc_GH7C_76_MONOMER or MetaCyc_GH7C_560_MONOMER | -
dUTP nucleotidohydrolase | H2O + dUTP(3-) <-> H(+) + diphosphate(3-) + dUMP | intracellular | 3.6.1.19, 3.6.1.23 | MLAB_RS03430 [Mlab_0652] | -
ATP:dUMP phosphotransferase | dUDP + ADP <-> dUMP + ATP | intracellular | 2.7.4.14, 2.7.4.22, 2.7.4.25, 2.7.4.4, 2.7.4.9, 2.7.4.- | tmk [Mlab_1334] | -
5,10-Methylenetetrahydrofolate:dUMP C-methyltransferase | (6R)-5,10-methylenetetrahydrofolate + dUMP <-> dTMP + dihydrofolate(2-) | intracellular | 2.1.1.45 | MLAB_RS00580 [Mlab_0109] or MetaCyc_GH7C_488_MONOMER | -
ATP:dTMP phosphotransferase | dTDP + ADP <-> dTMP + ATP | intracellular | 2.7.4.12, 2.7.4.9 | tmk [Mlab_1334] or MetaCyc_GH7C_1384_MONOMER | -
Thymidylate 5'-phosphohydrolase | H2O + dTMP <-> thymidine + phosphate | intracellular | 3.1.3.35, 3.1.3.5 | surE [Mlab_0275] | -
thymidine:phosphate deoxy-alpha-D-ribosyltransferase | thymidine + phosphate <-> thymine + 2-deoxy-alpha-D-ribose 1-phosphate(2-) | intracellular | 2.4.2.2, 2.4.2.4 | MLAB_RS00355 [Mlab_0067] or MetaCyc_GH7C_67_MONOMER | -
deoxyuridine:orthophosphate 2-deoxy-D-ribosyltransferase | 2'-deoxyuridine + phosphate <-> uracil + 2-deoxy-alpha-D-ribose 1-phosphate(2-) | intracellular | 2.4.2.1, 2.4.2.2, 2.4.2.23, 2.4.2.4 | MLAB_RS00355 [Mlab_0067] | -
Cytosine aminohydrolase | H(+) + H2O + cytosine <-> NH4(+) + uracil | intracellular | 3.5.4.1 | MLAB_RS06980 [Mlab_1318] | -
CTP aminohydrolase | H(+) + H2O + CTP(3-) <-> UTP (3-) + NH4(+) | intracellular | 3.5.4.13 | dcd [Mlab_0075] or dcd [Mlab_0543] | -
UTP:ammonia ligase (ADP-forming) | 2 H(+) + CTP(3-) + ADP + phosphate <-> UTP (3-) + NH4(+) + ATP | intracellular | 6.3.4.2 | pyrG [Mlab_1134] or MLAB_RS06235 [Mlab_1182] | -
5-Methylcytosine aminohydrolase | H(+) + H2O + 5-methylcytosine <-> NH4(+) + thymine | intracellular | 3.5.4.1 | MLAB_RS06980 [Mlab_1318] | -
Cytidine aminohydrolase | H(+) + H2O + cytidine <-> NH4(+) + uridine | intracellular | 3.5.4.5 | - | -
Uridine 5'-monophosphate phosphohydrolase | H2O + UMP(2-) <-> uridine + phosphate | intracellular | 3.1.3.1, 3.1.3.2, 3.1.3.25, 3.1.3.31, 3.1.3.5, 3.1.4.16 | surE [Mlab_0275] | -
GTP:uridine 5'-phosphotransferase | H(+) + uridine + GTP <-> H(+) + GDP(2-) + UMP(2-) | intracellular | 2.7.1.48 | - | -
GTP:cytidine 5'-phosphotransferase | H(+) + cytidine + GTP <-> H(+) + GDP(2-) + CMP | intracellular | 2.7.1.-, 2.7.1.48 | - | -
ATP:UMP phosphotransferase | UDP + ADP <-> ATP + UMP(2-) | intracellular | 2.7.4.14, 2.7.4.22, 2.7.4.25, 2.7.4.4 | pyrH [Mlab_1003] or cmk [Mlab_0107] or MetaCyc_GH7C_109_MONOMER | -
orotidine-5'-phosphate carboxy-lyase (UMP-forming) | H(+) + orotidine 5'-phosphate(3-) <-> CO(2) + UMP(2-) | intracellular | 4.1.1.23 | pyrF [Mlab_0153] or MetaCyc_GH7C_156_MONOMER | -
Uridine triphosphate pyrophosphohydrolase | H(+) + diphosphate(3-) + UMP(2-) <-> UTP (3-) + H2O | intracellular | 3.1.3.31, 3.1.4.1, 3.6.1.19, 3.6.1.23, 3.6.1.8, 3.6.1.9 | MLAB_RS03430 [Mlab_0652] | -
UTP:RNA uridylyltransferase | diphosphate(3-) + A 3'-phosphopolynucleotide <-> UTP (3-) + A 3'-phosphopolynucleotide | intracellular | 2.7.7.48, 2.7.7.52, 2.7.7.6 | spt4 [Mlab_0657] or MLAB_RS03460 [Mlab_0658] or rpoA2 [Mlab_1160] or MLAB_RS06125 [Mlab_1161] or MLAB_RS06130 [Mlab_1162] or MLAB_RS06135 [Mlab_1163] or MLAB_RS06140 [Mlab_1164] or MLAB_RS06545 [Mlab_1239] or MLAB_RS09630 [Mlab_1240] or MLAB_RS06570 [Mlab_1244] or MLAB_RS06595 [Mlab_1248] or MLAB_RS08305 [Mlab_1569] or MLAB_RS07095 [Mlab_1857] or MLAB_RS02370 [Mlab_0448] | -
CTP:RNA cytidylyltransferase (DNA-directed) | A 3'-phosphopolynucleotide + CTP(3-) <-> diphosphate(3-) + A 3'-phosphopolynucleotide | intracellular | 2.7.7.48, 2.7.7.6 | spt4 [Mlab_0657] or MLAB_RS03460 [Mlab_0658] or rpoA2 [Mlab_1160] or MLAB_RS06125 [Mlab_1161] or MLAB_RS06130 [Mlab_1162] or MLAB_RS06135 [Mlab_1163] or MLAB_RS06140 [Mlab_1164] or MLAB_RS06545 [Mlab_1239] or MLAB_RS09630 [Mlab_1240] or MLAB_RS06570 [Mlab_1244] or MLAB_RS06595 [Mlab_1248] or MLAB_RS08305 [Mlab_1569] or MLAB_RS07095 [Mlab_1857] or MLAB_RS02370 [Mlab_0448] | -
Orotidine-5'-phosphate:diphosphate phospho-alpha-D-ribosyl-transferase | orotate + 5-phosphoribosyl diphosphate <-> diphosphate(3-) + orotidine 5'-phosphate(3-) | intracellular | 2.4.2.10 | pyrE [Mlab_0317] or MLAB_RS04050 [Mlab_0772] or MetaCyc_GH7C_322_MONOMER | -
Deoxycytidine triphosphate:DNA deoxynucleotidyltransferase (DNA-directed) | diphosphate(3-) + DNA <-> dCTP(3-) + DNA | intracellular | 2.7.7.7 | MLAB_RS00020 [Mlab_0004] or MLAB_RS03240 [Mlab_0616] or MLAB_RS04895 [Mlab_0928] or priL [Mlab_1252] or MLAB_RS09000 [Mlab_1699] | -
ATP:dCDP phosphotransferase | H(+) + ATP + dCDP <-> dCTP(3-) + ADP | intracellular | 2.7.4.6 | ndk [Mlab_1500] or MetaCyc_GH7C_1556_MONOMER | -
deoxythymidine triphosphate:DNA deoxynucleotidyltransferase (DNA-directed) | diphosphate(3-) + DNA <-> dTTP(3-) + DNA | intracellular | 2.7.7.7 | MLAB_RS00020 [Mlab_0004] or MLAB_RS03240 [Mlab_0616] or MLAB_RS04895 [Mlab_0928] or priL [Mlab_1252] or MLAB_RS09000 [Mlab_1699] | -
ATP:dTDP phosphotransferase | H(+) + dTDP + ATP <-> dTTP(3-) + ADP | intracellular | 2.7.4.6 | ndk [Mlab_1500] or MetaCyc_GH7C_1556_MONOMER | -
UMP:diphosphate phospho-alpha-D-ribosyltransferase | uracil + 5-phosphoribosyl diphosphate <-> diphosphate(3-) + UMP(2-) | intracellular | 2.4.2.9 | - | -
ATP:UDP phosphotransferase | H(+) + UDP + ATP <-> UTP (3-) + ADP | intracellular | 2.7.4.6 | ndk [Mlab_1500] | -
UTP:L-glutamine amido-ligase (ADP-forming) | 2 H(+) + CTP(3-) + ADP + L-glutamate + phosphate <-> UTP (3-) + H2O + ATP + L-glutamine zwitterion | intracellular | 6.3.4.2 | pyrG [Mlab_1134] or MLAB_RS06235 [Mlab_1182] or MetaCyc_GH7C_1170_MONOMER or MetaCyc_GH7C_1220_MONOMER | -
hydrogen-carbonate:L-glutamine amido-ligase (ADP-forming, carbamate-phosphorylating) | H2O + 2 ATP + L-glutamine zwitterion + bicarbonate <-> 2 H(+) + carbamoyl phosphate(2-) + 2 ADP + L-glutamate + phosphate | intracellular | 6.3.5.5 | carA [Mlab_0282] or carB [Mlab_0283] or MetaCyc_GH7C_286_MONOMER or MetaCyc_GH7C_305_MONOMER or MetaCyc_GH7C_457_MONOMER or MetaCyc_GH7C_287_MONOMER | -
carbamoyl-phosphate:L-aspartate carbamoyltransferase | H(+) + N-carbamoyl-L-aspartate(2-) + phosphate <-> carbamoyl phosphate(2-) + L-aspartate(1-) | intracellular | 2.1.3.2 | pyrB [Mlab_0792] or pyrI [Mlab_0793] or MetaCyc_GH7C_816_MONOMER or MetaCyc_GH7C_817_MONOMER | -
Uridine:phosphate alpha-D-ribosyltransferase | uridine + phosphate <-> uracil + alpha-D-ribose 1-phosphate(2-) | intracellular | 2.4.2.2, 2.4.2.3 | - | -
uracil hydro-lyase (adding D-ribose 5-phosphate;pseudouridine-5'-phosphate-forming) | H2O + pseudouridine 5'-phosphate(2-) <-> uracil + D-ribose 5-phosphate | intracellular | 3.2.-.-, 4.2.1.70 | MetaCyc_GH7C_519_MONOMER or MetaCyc_GH7C_1626_MONOMER | -
2'-Deoxycytidine diphosphate:oxidized-thioredoxin 2'-oxidoreductase | thioredoxin + CDP <-> thioredoxin disulfide + H2O + dCDP | intracellular | 1.17.4.1 | MLAB_RS01055 [Mlab_0204] | -
ATP:dCMP phosphotransferase | dCDP + ADP <-> dCMP(2-) + ATP | intracellular | 2.7.4.14, 2.7.4.25, 2.7.4.- | cmk [Mlab_0107] or MetaCyc_GH7C_109_MONOMER | -
2'-Deoxycytidine 5'-monophosphate phosphohydrolase | H2O + dCMP(2-) <-> 2'-deoxycytidine + phosphate | intracellular | 3.1.3.-, 3.1.3.5 | surE [Mlab_0275] | -
dCDP nucleotidohydrolase | H2O + dCDP <-> H(+) + dCMP(2-) + phosphate | intracellular | 3.6.1.12, 3.6.1.15, 3.6.1.19, 3.6.1.6, 3.6.1.9 | cmk [Mlab_0107] | -
(S)-dihydroorotate:fumarate oxidoreductase | orotate + succinate(2-) <-> (S)-dihydroorotate + fumarate(2-) | intracellular | 1.3.98.1 | MLAB_RS03125 [Mlab_0593] or MetaCyc_GH7C_610_MONOMER or MetaCyc_GH7C_611_MONOMER | -
(S)-dihydroorotate amidohydrolase | H2O + (S)-dihydroorotate <-> H(+) + N-carbamoyl-L-aspartate(2-) | intracellular | 3.5.2.3 | MLAB_RS01900 [Mlab_0363] or MetaCyc_GH7C_370_MONOMER | -
(S)-dihydroorotate:quinone oxidoreductase | orotate + a quinol <-> a quinone + (S)-dihydroorotate | intracellular | 1.3.5.2 | MLAB_RS03125 [Mlab_0593] | -
(S)-dihydroorotate:NAD+ oxidoreductase | H(+) + NADH(2-) + orotate <-> (S)-dihydroorotate + NAD(+) | intracellular | 1.3.1.14, 1.3.3.2, 1.3.99.11 | MLAB_RS03125 [Mlab_0593] | -
ATP:CDP phosphotransferase | H(+) + CDP + ATP <-> CTP(3-) + ADP | intracellular | 2.7.4.3, 2.7.4.6 | ndk [Mlab_1500] or MetaCyc_GH7C_1556_MONOMER | -
ATP:CMP phosphotransferase | CDP + ADP <-> ATP + CMP | intracellular | 2.7.4.14, 2.7.4.25, 2.7.4.3 | cmk [Mlab_0107] or MetaCyc_GH7C_109_MONOMER | -
Cytidine-5'-monophosphate phosphohydrolase | H2O + CMP <-> cytidine + phosphate | intracellular | 3.1.3.1, 3.1.3.2, 3.1.3.5 | surE [Mlab_0275] | -

Genes: MLAB_RS01055, pyrH, cmk, MetaCyc_GH7C_109_MONOMER, carA, carB, MetaCyc_GH7C_286_MONOMER, MetaCyc_GH7C_305_MONOMER, MetaCyc_GH7C_457_MONOMER, MetaCyc_GH7C_287_MONOMER, pyrB, pyrI, MetaCyc_GH7C_816_MONOMER, MetaCyc_GH7C_817_MONOMER, MLAB_RS01900, MetaCyc_GH7C_370_MONOMER, MLAB_RS03125, MetaCyc_GH7C_610_MONOMER, MetaCyc_GH7C_611_MONOMER, pyrE, MLAB_RS04050, MetaCyc_GH7C_322_MONOMER, spt4, MLAB_RS03460, rpoA2, MLAB_RS06125, MLAB_RS06130, MLAB_RS06135, MLAB_RS06140, MLAB_RS06545, MLAB_RS09630, MLAB_RS06570, MLAB_RS06595, MLAB_RS08305, MLAB_RS07095, MLAB_RS02370, ndk, dcd, pyrG, MLAB_RS06235, MetaCyc_GH7C_1170_MONOMER, MetaCyc_GH7C_1220_MONOMER, surE, MetaCyc_GH7C_1556_MONOMER, MLAB_RS06980, MetaCyc_GH7C_76_MONOMER, MetaCyc_GH7C_560_MONOMER, MLAB_RS00020, MLAB_RS03240, MLAB_RS04895, priL, MLAB_RS09000, tmk, MLAB_RS00355, MLAB_RS00580, MetaCyc_GH7C_488_MONOMER, MetaCyc_GH7C_1384_MONOMER, MetaCyc_GH7C_67_MONOMER, pyrF, MetaCyc_GH7C_156_MONOMER, MLAB_RS03430, MetaCyc_GH7C_519_MONOMER, MetaCyc_GH7C_1626_MONOMER

Subsystem: Pyrimidine metabolism